A KEGG organism pathway
Organism: Sulfuricaulis limicola (Prokaryotes > Bacteria > other Gammaproteobacteria > Sulfuricaulis)
The steps and any description are KEGG's general ones. This genome's genes are matched to them by orthology.

Reaction sequence 1:
1) beta-D-Glucose 6-phosphate => D-Glucono-1,5-lactone 6-phosphate. beta-D-Glucose 6-phosphate + NADP+ <=> D-Glucono-1,5-lactone 6-phosphate + NADPH + H+ (R02736, EC 1.1.1.363, 1.1.1.49). Catalysed by glucose-6-phosphate 1-dehydrogenase: SCL_0776, SCL_2735. Alternatively: beta-D-Glucose 6-phosphate + NAD+ <=> D-Glucono-1,5-lactone 6-phosphate + NADH + H+ (R10907, EC 1.1.1.363). Catalysed by glucose-6-phosphate 1-dehydrogenase: SCL_0776, SCL_2735.
2) D-Glucono-1,5-lactone 6-phosphate => 6-Phospho-D-gluconate. D-Glucono-1,5-lactone 6-phosphate + H2O <=> 6-Phospho-D-gluconate (R02035, EC 3.1.1.31). Catalysed by 6-phosphogluconolactonase: SCL_0777.
3) 6-Phospho-D-gluconate => D-Ribulose 5-phosphate. 6-Phospho-D-gluconate + NADP+ <=> D-Ribulose 5-phosphate + CO2 + NADPH + H+ (R01528, EC 1.1.1.44). Catalysed by 6-phosphogluconate dehydrogenase: SCL_0775. Alternatively: 6-Phospho-D-gluconate + NAD+ <=> D-Ribulose 5-phosphate + CO2 + NADH + H+ (R10221, EC 1.1.1.343). Catalysed by 6-phosphogluconate dehydrogenase: SCL_0775.
4) D-Ribulose 5-phosphate <=> D-Xylulose 5-phosphate (R01529, EC 5.1.3.1). Catalysed by ribulose-phosphate 3-epimerase: SCL_2364.
5) From the product of step 3: D-Ribulose 5-phosphate <=> D-Ribose 5-phosphate. D-Ribose 5-phosphate <=> D-Ribulose 5-phosphate (R01056, EC 5.3.1.6). Catalysed by ribose 5-phosphate isomerase A: SCL_2574.
6) D-Ribose 5-phosphate + D-Xylulose 5-phosphate <=> Sedoheptulose 7-phosphate + D-Glyceraldehyde 3-phosphate. Sedoheptulose 7-phosphate + D-Glyceraldehyde 3-phosphate <=> D-Ribose 5-phosphate + D-Xylulose 5-phosphate (R01641, EC 2.2.1.1). Catalysed by transketolase: SCL_2433.
7) Sedoheptulose 7-phosphate + D-Glyceraldehyde 3-phosphate <=> D-Erythrose 4-phosphate + D-Fructose 6-phosphate (R08575, EC 2.2.1.2). Catalysed by transaldolase: SCL_1384.
8) D-Erythrose 4-phosphate + D-Xylulose 5-phosphate <=> D-Fructose 6-phosphate + D-Glyceraldehyde 3-phosphate. D-Fructose 6-phosphate + D-Glyceraldehyde 3-phosphate <=> D-Erythrose 4-phosphate + D-Xylulose 5-phosphate (R01067, EC 2.2.1.1). Catalysed by transketolase: SCL_2433.
9) D-Fructose 6-phosphate <=> alpha-D-Glucose 6-phosphate. alpha-D-Glucose 6-phosphate <=> D-Fructose 6-phosphate (R13199, EC 5.3.1.9). Catalysed by glucose-6-phosphate isomerase: SCL_1881.
10) alpha-D-Glucose 6-phosphate <=> beta-D-Glucose 6-phosphate (R02739, EC 5.3.1.9). Catalysed by glucose-6-phosphate isomerase: SCL_1881.

Reaction sequence 2:
1) alpha-D-Glucose => alpha-D-Glucose 6-phosphate. ATP + alpha-D-Glucose <=> ADP + alpha-D-Glucose 6-phosphate (R01786, EC 2.7.1.2). Catalysed by glucokinase: SCL_1098.
2) alpha-D-Glucose 6-phosphate <=> D-Fructose 6-phosphate. Reaction R13199 (SCL_1881), as in step 9 of reaction sequence 1.
3) D-Fructose 6-phosphate => D-Fructose 1,6-bisphosphate. ATP + D-Fructose 6-phosphate <=> ADP + D-Fructose 1,6-bisphosphate (R00756, EC 2.7.1.11). Catalysed by ATP-dependent phosphofructokinase / diphosphate-dependent phosphofructokinase: SCL_0319.
4) D-Fructose 1,6-bisphosphate <=> Glycerone phosphate + D-Glyceraldehyde 3-phosphate (R01068, EC 4.1.2.13). Catalysed by fructose-bisphosphate aldolase, class I: SCL_1395; fructose-bisphosphate aldolase, class II: SCL_2413, SCL_2429.
5) Glycerone phosphate <=> D-Glyceraldehyde 3-phosphate. D-Glyceraldehyde 3-phosphate <=> Glycerone phosphate (R01015, EC 5.3.1.1). Catalysed by triosephosphate isomerase (TIM): SCL_2070.
6) D-Glyceraldehyde 3-phosphate <=> 3-Phospho-D-glyceroyl phosphate. D-Glyceraldehyde 3-phosphate + Orthophosphate + NAD+ <=> 3-Phospho-D-glyceroyl phosphate + NADH + H+ (R01061, EC 1.2.1.12). Catalysed by glyceraldehyde 3-phosphate dehydrogenase (phosphorylating): SCL_2432.
7) 3-Phospho-D-glyceroyl phosphate <=> 3-Phospho-D-glycerate. ATP + 3-Phospho-D-glycerate <=> ADP + 3-Phospho-D-glyceroyl phosphate (R01512, EC 2.7.2.3). Catalysed by phosphoglycerate kinase: SCL_2431.
8) 3-Phospho-D-glycerate <=> 2-Phospho-D-glycerate. 2-Phospho-D-glycerate <=> 3-Phospho-D-glycerate (R01518, EC 5.4.2.12). Catalysed by 2,3-bisphosphoglycerate-independent phosphoglycerate mutase: SCL_0366.
9) 2-Phospho-D-glycerate <=> Phosphoenolpyruvate. 2-Phospho-D-glycerate <=> Phosphoenolpyruvate + H2O (R00658, EC 4.2.1.11). Catalysed by enolase 1/2/3: SCL_1547.
10) Phosphoenolpyruvate => Pyruvate. ATP + Pyruvate <=> ADP + Phosphoenolpyruvate (R00200, EC 2.7.1.40). Catalysed by pyruvate kinase: SCL_2430.

Reaction sequence 3:
1) Glycine + Lipoylprotein <=> [Protein]-S8-aminomethyldihydrolipoyllysine + CO2 (R03425, EC 1.4.4.2). Catalysed by glycine cleavage system P protein (glycine dehydrogenase) subunit 1: SCL_0142; glycine cleavage system P protein (glycine dehydrogenase) subunit 2: SCL_0144.
2) [Protein]-S8-aminomethyldihydrolipoyllysine + Tetrahydrofolate <=> Dihydrolipoylprotein + 5,10-Methylenetetrahydrofolate + Ammonia (R04125, EC 2.1.2.10). Catalysed by glycine cleavage system T protein (aminomethyltransferase): SCL_0140.
3) Dihydrolipoylprotein => Lipoylprotein. Dihydrolipoylprotein + NAD+ <=> Lipoylprotein + NADH + H+ (R03815, EC 1.8.1.4). Catalysed by dihydrolipoyl dehydrogenase: SCL_0043, SCL_0804.
4) From the substrate of step 2: Glycine + Tetrahydrofolate => Ammonia + 5,10-Methylenetetrahydrofolate. Glycine + Tetrahydrofolate + NAD+ <=> 5,10-Methylenetetrahydrofolate + Ammonia + CO2 + NADH + H+ (R01221, EC 1.4.1.27). Catalysed by glycine cleavage system P protein (glycine dehydrogenase) subunit 1: SCL_0142; glycine cleavage system P protein (glycine dehydrogenase) subunit 2: SCL_0144; dihydrolipoyl dehydrogenase: SCL_0043, SCL_0804; glycine cleavage system T protein (aminomethyltransferase): SCL_0140; glycine cleavage system H protein: SCL_0141.

Reaction sequence 4:
1) Oxaloacetate + Acetyl-CoA <=> Citrate. Citrate + CoA <=> Acetyl-CoA + H2O + Oxaloacetate (R00351, EC 2.3.3.1). Catalysed by citrate synthase: SCL_2023.
2) Citrate => Isocitrate. Citrate <=> cis-Aconitate + H2O (R01325, EC 4.2.1.3). Catalysed by aconitate hydratase: SCL_2316. Then: Isocitrate <=> cis-Aconitate + H2O (R01900, EC 4.2.1.3). Catalysed by aconitate hydratase: SCL_2316. Alternatively: Citrate <=> Isocitrate (R01324, EC 4.2.1.3). Catalysed by aconitate hydratase: SCL_2316.
3) Isocitrate => 2-Oxoglutarate. Isocitrate + NADP+ <=> Oxalosuccinate + NADPH + H+ (R01899, EC 1.1.1.42). Catalysed by isocitrate dehydrogenase: SCL_1971. Then: Oxalosuccinate <=> 2-Oxoglutarate + CO2 (R00268, EC 1.1.1.42). Catalysed by isocitrate dehydrogenase: SCL_1971. Alternatively: Isocitrate + NADP+ <=> 2-Oxoglutarate + CO2 + NADPH + H+ (R00267, EC 1.1.1.42). Catalysed by isocitrate dehydrogenase: SCL_1971.

Reaction sequence 5:
1) Pyruvate + Thiamin diphosphate => 2-(alpha-Hydroxyethyl)thiamine diphosphate. Pyruvate + Thiamin diphosphate <=> 2-(alpha-Hydroxyethyl)thiamine diphosphate + CO2 (R00014, EC 1.2.4.1). Catalysed by pyruvate dehydrogenase E1 component: SCL_0802.
2) 2-(alpha-Hydroxyethyl)thiamine diphosphate + Enzyme N6-(lipoyl)lysine <=> [Dihydrolipoyllysine-residue acetyltransferase] S-acetyldihydrolipoyllysine + Thiamin diphosphate (R03270, EC 1.2.4.1). Catalysed by pyruvate dehydrogenase E1 component: SCL_0802.
3) [Dihydrolipoyllysine-residue acetyltransferase] S-acetyldihydrolipoyllysine => Acetyl-CoA + Enzyme N6-(dihydrolipoyl)lysine. Acetyl-CoA + Enzyme N6-(dihydrolipoyl)lysine <=> CoA + [Dihydrolipoyllysine-residue acetyltransferase] S-acetyldihydrolipoyllysine (R02569, EC 2.3.1.12). Catalysed by pyruvate dehydrogenase E2 component (dihydrolipoyllysine-residue acetyltransferase): SCL_0803.
Alternative to steps 1-3: Pyruvate => Acetyl-CoA. Pyruvate + CoA + NAD+ <=> Acetyl-CoA + CO2 + NADH + H+ (R00209, EC 1.2.1.104). Catalysed by pyruvate dehydrogenase E1 component: SCL_0802; dihydrolipoyl dehydrogenase: SCL_0043, SCL_0804; pyruvate dehydrogenase E2 component (dihydrolipoyllysine-residue acetyltransferase): SCL_0803. Alternatively: 2 Reduced ferredoxin + Acetyl-CoA + CO2 + 2 H+ <=> 2 Oxidized ferredoxin + Pyruvate + CoA (R01196, EC 1.2.7.1). Catalysed by pyruvate-ferredoxin/flavodoxin oxidoreductase: SCL_2606. Alternatively: Pyruvate + CoA + Oxidized flavodoxin <=> Acetyl-CoA + CO2 + Reduced flavodoxin (R10866, EC 1.2.8.1). Catalysed by pyruvate-ferredoxin/flavodoxin oxidoreductase: SCL_2606.
4) Enzyme N6-(dihydrolipoyl)lysine => Enzyme N6-(lipoyl)lysine. Enzyme N6-(dihydrolipoyl)lysine + NAD+ <=> Enzyme N6-(lipoyl)lysine + NADH + H+ (R07618, EC 1.8.1.4). Catalysed by dihydrolipoyl dehydrogenase: SCL_0043, SCL_0804.

Reaction sequence 6 (genes listed for only part of it):
1) CO2 + D-Ribulose 1,5-bisphosphate => 3-Phospho-D-glycerate. D-Ribulose 1,5-bisphosphate + CO2 + H2O <=> 2 3-Phospho-D-glycerate (R00024, EC 4.1.1.39). Catalysed by ribulose-bisphosphate carboxylase large chain: SCL_2417, SCL_2425; ribulose-bisphosphate carboxylase small chain: SCL_2416, SCL_2424.
2) 3-Phospho-D-glycerate <=> 3-Phospho-D-glyceroyl phosphate. Reaction R01512 (SCL_2431), as in step 7 of reaction sequence 2.
3) 3-Phospho-D-glyceroyl phosphate <=> D-Glyceraldehyde 3-phosphate. Reaction R01061 (SCL_2432), as in step 6 of reaction sequence 2.
4) D-Glyceraldehyde 3-phosphate <=> Glycerone phosphate. Reaction R01015 (SCL_2070), as in step 5 of reaction sequence 2.
5) D-Glyceraldehyde 3-phosphate + Glycerone phosphate <=> D-Fructose 1,6-bisphosphate. Reaction R01068 (SCL_1395, SCL_2413, SCL_2429), as in step 4 of reaction sequence 2.
6) D-Fructose 1,6-bisphosphate => D-Fructose 6-phosphate. Reaction R00762. No gene is listed for this step.
7) D-Fructose 6-phosphate + D-Glyceraldehyde 3-phosphate <=> D-Erythrose 4-phosphate + D-Xylulose 5-phosphate. Reaction R01067 (SCL_2433), as in step 8 of reaction sequence 1.
8) D-Erythrose 4-phosphate + Glycerone phosphate => Sedoheptulose 1,7-bisphosphate. Sedoheptulose 1,7-bisphosphate <=> Glycerone phosphate + D-Erythrose 4-phosphate (R01829, EC 4.1.2.13). Catalysed by fructose-bisphosphate aldolase, class I: SCL_1395; fructose-bisphosphate aldolase, class II: SCL_2413, SCL_2429.
9) From the product of step 7: D-Erythrose 4-phosphate + D-Fructose 6-phosphate <=> Sedoheptulose 7-phosphate + D-Glyceraldehyde 3-phosphate. Reaction R08575 (SCL_1384), as in step 7 of reaction sequence 1.
10) From the product of step 8: Sedoheptulose 1,7-bisphosphate => Sedoheptulose 7-phosphate. Reaction R01845. No gene is listed for this step.
11) Sedoheptulose 7-phosphate + D-Glyceraldehyde 3-phosphate <=> D-Ribose 5-phosphate + D-Xylulose 5-phosphate. Reaction R01641 (SCL_2433), as in step 6 of reaction sequence 1.
12) D-Ribose 5-phosphate <=> D-Ribulose 5-phosphate. Reaction R01056 (SCL_2574), as in step 5 of reaction sequence 1.
13) From the product of step 11: D-Xylulose 5-phosphate <=> D-Ribulose 5-phosphate. Reaction R01529 (SCL_2364), as in step 4 of reaction sequence 1.
14) D-Ribulose 5-phosphate => D-Ribulose 1,5-bisphosphate. ATP + D-Ribulose 5-phosphate <=> ADP + D-Ribulose 1,5-bisphosphate (R01523, EC 2.7.1.19). Catalysed by phosphoribulokinase: SCL_0282, SCL_2234.

Reaction sequence 7 (genes listed for only part of it):
1) Acetyl-CoA <=> Pyruvate. Reaction R01196 (SCL_2606), as in the alternative to steps 1-3 of reaction sequence 5. Alternatively: Reaction R10866 (SCL_2606), as in the alternative to steps 1-3 of reaction sequence 5.
2) Pyruvate => Phosphoenolpyruvate. ATP + Pyruvate + H2O <=> AMP + Phosphoenolpyruvate + Orthophosphate (R00199, EC 2.7.9.2). Catalysed by pyruvate, water dikinase: SCL_1698.
3) Phosphoenolpyruvate => Oxaloacetate. Reaction R00345. No gene is listed for this step.
Alternative to steps 2-3: Pyruvate => Oxaloacetate. ATP + Pyruvate + HCO3- <=> ADP + Orthophosphate + Oxaloacetate (R00344, EC 6.4.1.1). Catalysed by pyruvate carboxylase subunit A: SCL_1364; pyruvate carboxylase subunit B: SCL_1363.
4) Oxaloacetate <=> (S)-Malate. (S)-Malate + NAD+ <=> Oxaloacetate + NADH + H+ (R00342, EC 1.1.1.37). Catalysed by malate dehydrogenase: SCL_2752.
5) (S)-Malate <=> Fumarate. Reaction R01082. No gene is listed for this step.
6) Fumarate <=> Succinate. Quinone + Succinate <=> Hydroquinone + Fumarate (R02164, EC 1.3.5.1). Catalysed by succinate dehydrogenase flavoprotein subunit: SCL_1538; succinate dehydrogenase iron-sulfur subunit: SCL_1534; succinate dehydrogenase cytochrome b subunit: SCL_1540; succinate dehydrogenase membrane anchor subunit: SCL_1539.
7) Succinate <=> Succinyl-CoA. ATP + Succinate + CoA <=> ADP + Orthophosphate + Succinyl-CoA (R00405, EC 6.2.1.5). Catalysed by succinyl-CoA synthetase alpha subunit: SCL_1954; succinyl-CoA synthetase beta subunit: SCL_1955.
8) Succinyl-CoA <=> 2-Oxoglutarate. Reaction R01197. No gene is listed for this step.
9) 2-Oxoglutarate <=> Isocitrate. Reaction R00267 (SCL_1971), as in step 3 of reaction sequence 4.
10) Isocitrate => cis-Aconitate. Reaction R01900 (SCL_2316), as in step 2 of reaction sequence 4.
11) cis-Aconitate => Citrate. Reaction R01325 (SCL_2316), as in step 2 of reaction sequence 4.
12) Citrate => (3S)-Citryl-CoA. Reaction R01322. No gene is listed for this step.
13) (3S)-Citryl-CoA => Oxaloacetate + Acetyl-CoA. Reaction R00354. No gene is listed for this step.

Reaction sequence 8 (genes listed for only part of it):
1) Glycine => L-Serine. 5,10-Methylenetetrahydrofolate + Glycine + H2O <=> Tetrahydrofolate + L-Serine (R00945, EC 2.1.2.1). Catalysed by glycine hydroxymethyltransferase: SCL_1133.
2) L-Serine => Hydroxypyruvate. L-Serine + Glyoxylate <=> Hydroxypyruvate + Glycine (R00588, EC 2.6.1.45). Catalysed by alanine-glyoxylate transaminase / serine-glyoxylate transaminase / serine-pyruvate transaminase: SCL_0424.
3) Hydroxypyruvate => D-Glycerate. D-Glycerate + NAD+ <=> Hydroxypyruvate + NADH + H+ (R01388, EC 1.1.1.29). Catalysed by glycerate dehydrogenase: SCL_1149.
4) D-Glycerate => 2-Phospho-D-glycerate. D-Glycerate + ATP <=> 2-Phospho-D-glycerate + ADP (R08572, EC 2.7.1.165). Catalysed by glycerate 2-kinase: SCL_0847.
5) 2-Phospho-D-glycerate <=> Phosphoenolpyruvate. Reaction R00658 (SCL_1547), as in step 9 of reaction sequence 2.
6) Phosphoenolpyruvate => Oxaloacetate. Reaction R00345. No gene is listed for this step.
7) Oxaloacetate <=> (S)-Malate. Reaction R00342 (SCL_2752), as in step 4 of reaction sequence 7.
8) (S)-Malate => L-Malyl-CoA. Reaction R01256. No gene is listed for this step.
9) L-Malyl-CoA <=> Glyoxylate. Reaction R00473. No gene is listed for this step.
10) Glyoxylate => Glycine. Reaction R00588 (SCL_0424), as in step 2 of reaction sequence 8.

Reaction sequence 9 (genes listed for only part of it):
1) 3-Phospho-D-glycerate => 3-Phosphonooxypyruvate. 3-Phospho-D-glycerate + NAD+ <=> 3-Phosphonooxypyruvate + NADH + H+ (R01513, EC 1.1.1.95). Catalysed by D-3-phosphoglycerate dehydrogenase / 2-oxoglutarate reductase: SCL_1178.
2) 3-Phosphonooxypyruvate => O-Phospho-L-serine. O-Phospho-L-serine + 2-Oxoglutarate <=> 3-Phosphonooxypyruvate + L-Glutamate (R04173, EC 2.6.1.52). Catalysed by phosphoserine aminotransferase: SCL_1177.
3) O-Phospho-L-serine => L-Serine. Reaction R00582. No gene is listed for this step.

Further reactions:
Acetyl-CoA => Malonyl-CoA. ATP + Acetyl-CoA + HCO3- <=> ADP + Orthophosphate + Malonyl-CoA (R00742, EC 6.4.1.2). Catalysed by acetyl-CoA carboxylase, biotin carboxylase subunit: SCL_2713; acetyl-CoA carboxylase carboxyl transferase subunit alpha: SCL_1551; acetyl-CoA carboxylase carboxyl transferase subunit beta: SCL_0581; acetyl-CoA carboxylase biotin carboxyl carrier protein: SCL_2712.
3-Hydroxypropionyl-CoA => Propenoyl-CoA. 3-Hydroxypropionyl-CoA <=> Propenoyl-CoA + H2O (R03045, EC 4.2.1.17). Catalysed by 3-hydroxyacyl-CoA dehydrogenase / enoyl-CoA hydratase / 3-hydroxybutyryl-CoA epimerase: SCL_2756.
Crotonoyl-CoA <=> (S)-3-Hydroxybutanoyl-CoA. (S)-3-Hydroxybutanoyl-CoA <=> Crotonoyl-CoA + H2O (R03026, EC 4.2.1.17). Catalysed by 3-hydroxyacyl-CoA dehydrogenase / enoyl-CoA hydratase / 3-hydroxybutyryl-CoA epimerase: SCL_2756.
(S)-3-Hydroxybutanoyl-CoA <=> Acetoacetyl-CoA. (S)-3-Hydroxybutanoyl-CoA + NAD+ <=> Acetoacetyl-CoA + NADH + H+ (R01975, EC 1.1.1.35). Catalysed by 3-hydroxyacyl-CoA dehydrogenase / enoyl-CoA hydratase / 3-hydroxybutyryl-CoA epimerase: SCL_2756.
Acetoacetyl-CoA <=> Acetyl-CoA. 2 Acetyl-CoA <=> CoA + Acetoacetyl-CoA (R00238, EC 2.3.1.9). Catalysed by acetyl-CoA C-acetyltransferase: SCL_2757.
D-Ribulose 1,5-bisphosphate => 2-Phosphoglycolate + 3-Phospho-D-glycerate. D-Ribulose 1,5-bisphosphate + Oxygen <=> 3-Phospho-D-glycerate + 2-Phosphoglycolate (R03140, EC 4.1.1.39). Catalysed by ribulose-bisphosphate carboxylase large chain: SCL_2417, SCL_2425; ribulose-bisphosphate carboxylase small chain: SCL_2416, SCL_2424.
Glyoxylate + L-Glutamate => 2-Oxoglutarate + Glycine. Glycine + 2-Oxoglutarate <=> Glyoxylate + L-Glutamate (R00372, EC 2.6.1.44). Catalysed by alanine-glyoxylate transaminase / serine-glyoxylate transaminase / serine-pyruvate transaminase: SCL_0424.
Glyoxylate => Glycine. L-Alanine + Glyoxylate <=> Pyruvate + Glycine (R00369, EC 2.6.1.44). Catalysed by alanine-glyoxylate transaminase / serine-glyoxylate transaminase / serine-pyruvate transaminase: SCL_0424.
Coenzyme M 7-mercaptoheptanoylthreonine-phosphate heterodisulfide => Coenzyme B + Coenzyme M. Coenzyme B + Coenzyme M + 2 Oxidized ferredoxin <=> Coenzyme M 7-mercaptoheptanoylthreonine-phosphate heterodisulfide + 2 Reduced ferredoxin + 2 H+ (R11931, EC 1.8.7.3). Catalysed by heterodisulfide reductase subunit B2: SCL_2520; heterodisulfide reductase subunit C2: SCL_2521.
Coenzyme M 7-mercaptoheptanoylthreonine-phosphate heterodisulfide => Coenzyme B + Coenzyme M. Coenzyme B + Coenzyme M + 2 Coenzyme F420 + 2 Reduced ferredoxin + 2 H+ <=> Coenzyme M 7-mercaptoheptanoylthreonine-phosphate heterodisulfide + 2 Reduced coenzyme F420 + 2 Oxidized ferredoxin (R11928, EC 1.8.98.4). Catalysed by heterodisulfide reductase subunit B2: SCL_2520; heterodisulfide reductase subunit C2: SCL_2521.
Coenzyme M 7-mercaptoheptanoylthreonine-phosphate heterodisulfide => Coenzyme B + Coenzyme M. Coenzyme B + Coenzyme M + 2 Reduced ferredoxin + 2 H+ <=> Coenzyme M 7-mercaptoheptanoylthreonine-phosphate heterodisulfide + 2 Oxidized ferredoxin + 2 Hydrogen (R11943, EC 1.8.98.5). Catalysed by heterodisulfide reductase subunit B2: SCL_2520; heterodisulfide reductase subunit C2: SCL_2521.
Coenzyme M 7-mercaptoheptanoylthreonine-phosphate heterodisulfide => Coenzyme B + Coenzyme M. Coenzyme B + Coenzyme M + 2 Reduced ferredoxin + 2 CO2 + 2 H+ <=> Coenzyme M 7-mercaptoheptanoylthreonine-phosphate heterodisulfide + 2 Oxidized ferredoxin + 2 Formate (R11944, EC 1.8.98.6). Catalysed by heterodisulfide reductase subunit B2: SCL_2520; heterodisulfide reductase subunit C2: SCL_2521.
Acetate <=> Acetyl phosphate. ATP + Acetate <=> ADP + Acetyl phosphate (R00315, EC 2.7.2.1). Catalysed by acetate kinase: SCL_0982.
Acetate => Acetyl-CoA. ATP + Acetate + CoA <=> AMP + Diphosphate + Acetyl-CoA (R00235, EC 6.2.1.1). Catalysed by acetyl-CoA synthetase: SCL_2197.
10-Formyltetrahydrofolate => 5,10-Methenyltetrahydrofolate. 5,10-Methenyltetrahydrofolate + H2O <=> 10-Formyltetrahydrofolate + H+ (R01655, EC 3.5.4.9). Catalysed by methylenetetrahydrofolate dehydrogenase (NADP+) / methenyltetrahydrofolate cyclohydrolase: SCL_1880.
5,10-Methenyltetrahydrofolate => 5,10-Methylenetetrahydrofolate. 5,10-Methylenetetrahydrofolate + NADP+ <=> 5,10-Methenyltetrahydrofolate + NADPH (R01220, EC 1.5.1.5). Catalysed by methylenetetrahydrofolate dehydrogenase (NADP+) / methenyltetrahydrofolate cyclohydrolase: SCL_1880.
5,10-Methylenetetrahydrofolate => 5-Methyltetrahydrofolate. 5-Methyltetrahydrofolate + NAD+ <=> 5,10-Methylenetetrahydrofolate + NADH + H+ (R07168, EC 1.5.1.54). Catalysed by methylenetetrahydrofolate reductase (NADH): SCL_0009.
3-Oxopropanoate => Acetyl-CoA. 3-Oxopropanoate + CoA + NAD+ <=> Acetyl-CoA + CO2 + NADH + H+ (R00705, EC 1.2.1.18, 1.2.1.27). Catalysed by malonate-semialdehyde dehydrogenase (acetylating) / methylmalonate-semialdehyde dehydrogenase: SCL_0846.
3-Oxopropanoate => Acetyl-CoA. 3-Oxopropanoate + CoA + NADP+ <=> Acetyl-CoA + CO2 + NADPH + H+ (R00706, EC 1.2.1.18). Catalysed by malonate-semialdehyde dehydrogenase (acetylating) / methylmalonate-semialdehyde dehydrogenase: SCL_0846.
(S)-Malate <=> Pyruvate + CO2. (S)-Malate + NADP+ <=> Pyruvate + CO2 + NADPH + H+ (R00216, EC 1.1.1.40). Catalysed by malate dehydrogenase (oxaloacetate-decarboxylating)(NADP+): SCL_2751.
L-Serine => O-Acetyl-L-serine. L-Serine + Acetyl-CoA <=> O-Acetyl-L-serine + CoA (R00586, EC 2.3.1.30). Catalysed by serine O-acetyltransferase: SCL_1688.
D-Ribose 5-phosphate <=> 5-Phospho-alpha-D-ribose 1-diphosphate. ATP + D-Ribose 5-phosphate <=> AMP + 5-Phospho-alpha-D-ribose 1-diphosphate (R01049, EC 2.7.6.1). Catalysed by ribose-phosphate pyrophosphokinase: SCL_0717, SCL_0762.
(Z)-But-2-ene-1,2,3-tricarboxylate <=> (2S,3R)-3-Hydroxybutane-1,2,3-tricarboxylate. (2S,3R)-3-Hydroxybutane-1,2,3-tricarboxylate <=> (Z)-But-2-ene-1,2,3-tricarboxylate + H2O (R04425, EC 4.2.1.99). Catalysed by aconitate hydratase A / 2-methylisocitrate dehydratase: SCL_2316.
(S)-Malate <=> Acetyl-CoA + Glyoxylate. (S)-Malate + CoA <=> Acetyl-CoA + H2O + Glyoxylate (R00472, EC 2.3.3.9). Catalysed by malate synthase: SCL_2036.
2-Oxoglutarate => Succinyl-CoA. 2-Oxoglutarate + CoA + NAD+ <=> Succinyl-CoA + CO2 + NADH + H+ (R08549, EC 1.2.1.105). Catalysed by 2-oxoglutarate dehydrogenase E1 component: SCL_0041; dihydrolipoyl dehydrogenase: SCL_0043, SCL_0804; 2-oxoglutarate dehydrogenase E2 component (dihydrolipoamide succinyltransferase): SCL_0042.
alpha-D-Glucose 6-phosphate <=> beta-D-Fructose 6-phosphate (R02740, EC 5.3.1.9). Catalysed by glucose-6-phosphate isomerase: SCL_1881.
L-Serine => Ammonia + Pyruvate. L-Serine <=> Pyruvate + Ammonia (R00220, EC 4.3.1.19). Catalysed by threonine dehydratase: SCL_2573.

The pathway described above: Carbon metabolism - Sulfuricaulis limicola
KEGG pathway slim01200
Class: Pathway map

Carbon metabolism is the most basic aspect of life. This map presents an overall view of central carbon metabolism, where the number of carbons is shown for each compound denoted by a circle, excluding a cofactor (CoA, CoM, THF, or THMPT) that is replaced by an asterisk. The map contains carbon utilization pathways of glycolysis (map00010), pentose phosphate pathway (map00030), and citrate cycle (map00020), and six known carbon fixation pathways (map00710 and map00720) as well as some pathways of methane metabolism (map00680). The six carbon fixation pathways are: (1) reductive pentose phosphate cycle (Calvin cycle) in plants and cyanobacteria that perform oxygenic photosynthesis, (2) reductive citrate cycle in photosynthetic green sulfur bacteria and some chemolithoautotrophs, (3) 3-hydroxypropionate bi-cycle in photosynthetic green nonsulfur bacteria, two variants of 4-hydroxybutyrate pathways in Crenarchaeota called (4) hydroxypropionate-hydroxybutyrate cycle and (5) dicarboxylate-hydroxybutyrate cycle, and (6) reductive acetyl-CoA pathway in methanogenic bacteria.

Modules complete in this genome:
Citrate cycle, first carbon oxidation, oxaloacetate => 2-oxoglutarate (M00010)
Glycolysis, core module involving three-carbon compounds (M00002)
Pentose phosphate pathway (Pentose phosphate cycle) (M00004)
PRPP biosynthesis, ribose-5P => PRPP (M00005)
Pentose phosphate pathway, oxidative phase, glucose-6P => ribulose-5P (M00006)
Glycolysis (Embden-Meyerhof pathway), glucose => pyruvate (M00001)
Pentose phosphate pathway, non-oxidative phase, fructose-6P => ribose-5P (M00007)
Glycine cleavage system (M00621)
Pyruvate oxidation, pyruvate => acetyl-CoA (M00307)
